SRR9222392.asm1 (Gibbons-Lab/2021_microbiome_course_data): Fructose and mannose metabolism
Organism: an organism or community that the file does not name
9 reactions and 6 genes.
The model file names no subsystems; reactions are grouped by the subsystem or pathway that their identifiers have in BiGG, VMH, KEGG or MetaCyc, so a group may be only a fragment of its pathway.

reaction | equation | compartment | EC | gene rule | PMID
A6PAG | ATP + D-Galactose → ADP + D-Galactose 6-phosphate + H+ | cytosol | - | k79_845_3 | -
A6PAG2 | ATP + Beta D-Galactose → ADP + D-Galactose 6-phosphate + H+ | cytosol | - | k79_845_3 | -
ABFPT2 | ATP + Beta-D-fructose → ADP + D-Fructose 6-phosphate + H+ | cytosol | - | - | -
CD6P | CTP + D-Fructose 6-phosphate → CDP + D-Fructose 1,6-bisphosphate + H+ | cytosol | - | k79_719_83 | -
ID6P | D-Fructose 6-phosphate + ITP → D-Fructose 1,6-bisphosphate + H+ + IDP | cytosol | - | k79_719_83 | -
r0191: UTP:D-fructose-6-phosphate 1-phosphotransferase EC:2.7.1.11 | D-Fructose 6-phosphate + UTP → D-Fructose 1,6-bisphosphate + H+ + UDP | cytosol | - | k79_719_83 | -
FBA2: D Fructose 1 phosphate D glyceraldehyde 3 phosphate lyase | D-Fructose 1-phosphate ⇌ Dihydroxyacetone phosphate + D-Glyceraldehyde | cytosol | 4.1.2.13 | k79_352_53 or k79_699_16 | -
MAN1PT: Mannose 1 phosphate guanylyltransferase | GTP + H+ + D-Mannose 1-phosphate → GDP-D-mannose + Diphosphate | cytosol | 2.7.7.13 | k79_339_19 | -
SBTD_D2: D sorbitol dehydrogenase  D fructose producing | NAD+ + D-Sorbitol → D-Fructose + H+ + NADH | cytosol | 1.1.1.14, 1.1.1.15 | k79_343_69 | -

Genes: k79_845_3, k79_719_83, k79_352_53, k79_699_16, k79_339_19, k79_343_69